iIT341_active (SystemsBioinformatics/ecmtool): Membrane Lipid Metabolism
Organism: Helicobacter pylori 26695
6 reactions and 10 genes.
The model file names no subsystems; reactions are grouped by the subsystem or pathway that their identifiers have in BiGG, VMH, KEGG or MetaCyc, so a group may be only a fragment of its pathway.

1. Acetyl-CoA carboxylase (ACCOAC), EC 6.4.1.2
   Acetyl-CoA + ATP + Bicarbonate <=> ADP + H+ + Malonyl CoA + Phosphate  (cytosol)
   Genes: HP0370 and HP0371 and HP0950 and HP0557

2. Malonyl-CoA-ACP transacylase (MCOATA), EC 2.3.1.85, 2.3.1.86, 2.3.1.0, 2.3.1.39, 2.3.1.-
   Acyl carrier protein + Malonyl CoA <=> CoA + Malonyl-[acyl-carrier protein]  (cytosol)
   Genes: HP0090

3. Fatty acid biosynthesis (n-C14:0) (C140SN)
   Acetoacetyl-ACP + 17 H+ + 5 Malonyl-[acyl-carrier protein] + 12 NADPH => 5 Acyl carrier protein + 5 CO2 + 6 H2O + Myristoyl-ACP (n-C14:0ACP) + 12 NADP+  (cytosol)
   Genes: fabZ [HP1376] and fabG [HP0561] and HP0558 and HP0195

4. Fatty acid biosynthesis (n-C16:0) (C160SN)
   Acetoacetyl-ACP + 20 H+ + 6 Malonyl-[acyl-carrier protein] + 14 NADPH => 6 Acyl carrier protein + 6 CO2 + 7 H2O + 14 NADP+ + Palmitoyl-ACP (n-C16:0ACP)  (cytosol)
   Genes: fabG [HP0561] and fabZ [HP1376] and HP0558 and HP0195

5. Fatty acid biosynthesis (n-C18:1) (C181SN)
   Acetoacetyl-ACP + 22 H+ + 7 Malonyl-[acyl-carrier protein] + 15 NADPH => 7 Acyl carrier protein + 7 CO2 + 8 H2O + 15 NADP+ + Cis-octadec-11-enoyl-[acyl-carrier protein] (n-C18:1)  (cytosol)
   Genes: fabZ [HP1376] and fabG [HP0561] and HP0558 and HP0195

6. Beta-ketoacyl-ACP synthase (2) (KAS15), EC 2.3.1.180
   Acetyl-CoA + H+ + Malonyl-[acyl-carrier protein] => Acetoacetyl-ACP + CO2 + CoA  (cytosol)
   Genes: HP0202

Genes: HP0370, HP0371, HP0950, HP0557, fabZ, fabG, HP0558, HP0195, HP0090, HP0202